AGORA2 Streptococcus pneumoniae INV200: genome-scale metabolic model of Streptococcus pneumoniae INV200 (version 2.01)
AGORA2 reconstructs the metabolism of human-associated microbes: drafts from KBase/ModelSEED refined with the DEMETER pipeline (Heinken et al. 2023, PMID 36658342).

The model has 1098 reactions, 942 metabolites and 626 genes. Metabolites by compartment: cytosol 801, extracellular space 141.

Subsystems (reactions, genes):
- Exchange/demand reaction: 154, 110
- Transport, extracellular: 141, 117
- Glycerophospholipid metabolism: 123, 15
- Fatty acid synthesis: 92, 3
- Nucleotide interconversion: 53, 24
- Cell wall biosynthesis: 51, 20
- Glycolysis/gluconeogenesis: 30, 29
- Folate metabolism: 23, 17
- Valine, leucine, and isoleucine metabolism: 22, 13
- Pyrimidine synthesis: 22, 15
- Ubiquinone and other terpenoid-quinone biosynthesis: 21, 1
- Methionine and cysteine metabolism: 20, 21
- Starch and sucrose metabolism: 19, 7
- Peptide metabolism: 18, 2
- Pentose phosphate pathway: 18, 16
- Arginine and proline metabolism: 15, 10
- Pyruvate metabolism: 15, 18
- Aminosugar metabolism: 13, 17
- Glycine, serine, alanine, and threonine metabolism: 12, 10
- Vitamin B12 metabolism: 11, 1
- Purine synthesis: 11, 9
- Vitamin B2 metabolism: 11, 9
- Phenylalanine metabolism: 11, 12
- NAD metabolism: 11, 9
- Galactose metabolism: 10, 12
- CoA synthesis: 9, 8
- Terpenoid backbone biosynthesis: 9, 1
- Thiamine metabolism: 9, 12
- Lysine metabolism: 8, 8
- Alanine and aspartate metabolism: 8, 7
- Tryptophan metabolism: 8, 11
- Fructose and mannose metabolism: 8, 8
- Plant polysaccharide degradation: 8, 1
- Purine catabolism: 7, 6
- Heme synthesis: 7, 2
- Pyrimidine catabolism: 7, 7
- Pentose and glucuronate interconversions: 6, 4
- Glutamate metabolism: 6, 5
- Glutathione metabolism: 5, 3
- Drug metabolism: 5, 3
- Squalene and cholesterol synthesis: 5, 5
- Vitamin B6 metabolism: 4, 5
- Nucleotide salvage pathway: 4, 4
- Reactions with no subsystem: 4, 5
- Tetrahydrobiopterin metabolism: 3, 2
- Cholesterol metabolism: 3, 2
- Urea cycle: 3, 2
- Hyaluronan metabolism: 3, 0
- Inositol phosphate metabolism: 3, 1
- Propanoate metabolism: 3, 4
- Tyrosine metabolism: 3, 4
- Butanoate metabolism: 2, 5
- Fatty acid oxidation: 2, 3
- Citric acid cycle: 2, 0
- tRNA Charging: 2, 1
- ROS detoxification: 2, 2
- Benzoate degradation: 1, 1
- Ascorbate and aldarate metabolism: 1, 1
- Biotin metabolism: 1, 3
- Lipopolysaccharide biosynthesis: 1, 1
- Miscellaneous: 1, 1
- Biosynthesis of siderophore group nonribosomal peptides: 1, 1
- Glyoxylate and dicarboxylate metabolism: 1, 1
- Oxidative phosphorylation: 1, 1
- Lipoate metabolism: 1, 1
- Others: 1, 2
- Sulfur metabolism: 1, 2
- Methane metabolism: 1, 0
- Unassigned: 1, 2